Cardiolipin Biosynthesis CL(16:0/16:0/14:0/19:0cycw7) (SMP0669150)

Organism: Escherichia coli (strain ATCC 8739 / DSM 1576 / Crooks)
Category: Metabolite Pathway / Metabolic
Propagated by homology from SMP0641415

Summary
Phospholipids are membrane components in E. coli. The major phospholipids of E. coli are phosphatidylethanolamine, phosphatidylglycerol, and cardiolipin. All phospholipids contain sn-glycerol-3-phosphate esterified with fatty acids at the sn-1 and sn-2 positions. The reaction starts from a glycerone phosphate (dihydroxyacetone phosphate) produced in glycolysis. The glycerone phosphate is transformed into an sn-glycerol 3-phosphate (glycerol 3 phosphate) by NADPH-driven glycerol-3-phosphate dehydrogenase. sn-Glycerol 3-phosphate is transformed to a 1-acyl-sn-glycerol 3-phosphate (lysophosphatidic acid). This can be achieved by an sn-glycerol-3-phosphate acyltransferase that interacts either with a long-chain acyl-CoA or with an acyl-[acp]. The 1-acyl-sn-glycerol 3-phosphate is transformed into a 1,2-diacyl-sn-glycerol 3-phosphate (phosphatidic acid) through a 1-acylglycerol-3-phosphate O-acyltransferase. This compound is then converted into a CPD-diacylglycerol through a CTP phosphatidate cytididyltransferase. CPD-diacylglycerol can be transformed either into an L-1-phosphatidylserine or an L-1-phosphatidylglycerol-phosphate through a phosphatidylserine synthase or a phosphatidylglycerophosphate synthase, respectively. The L-1-phosphatidylserine transforms into L-1-phosphatidylethanolamine through a phosphatidylserine decarboxylase. On the other hand, L-1-phosphatidylglycerol-phosphate gets transformed into an L-1-phosphatidyl-glycerol through a phosphatidylglycerophosphatase. These 2 products combine to produce a cardiolipin and an ethanolamine. The L-1 phosphatidyl-glycerol can also interact with cardiolipin synthase resulting in a glycerol and a cardiolipin.

References
PMID 8041620, PMID 9278503, PMID 16738553, PMID 10074094, PMID 6251087, PMID 6997313, PMID 1557036, PMID 2995358, PMID 2002065, PMID 9205837, PMID 3042771, PMID 7610040, PMID 2846511, PMID 8940025, PMID 9097039, PMID 2846510, PMID 8905232